Arachidonic acid metabolism in Halomicrobium mukohataei (strain ATCC 700874 / DSM 12286 / JCM 9738 / NCIMB 13541)
Subsystem of Path2Models BMID000000141790, a genome-scale metabolic model of Halomicrobium mukohataei (strain ATCC 700874 / DSM 12286 / JCM 9738 / NCIMB 13541). It holds 1 reaction and 2 genes.
The model assigns no subsystems; reactions are grouped by the KEGG pathway of their KEGG reaction, so a group may be only a fragment of its pathway. Arrows are two-way because the pipeline did not curate directions.

reaction | equation | compartment | EC | gene rule | PMID
MNXR59551_i: (5-Glutamyl)-peptide:amino-acid 5-glutamyltransferase | H(+) + an L-amino acid + leukotriene C4 <=> 5-L-glutamyl amino acid + leukotriene D4 | intracellular | 2.3.2.2 | ggt or MetaCyc_GCKD_294_MONOMER | -

Genes: ggt, MetaCyc_GCKD_294_MONOMER